R. opacus model B (LBLQMM/RhodococcusGSM): Membrane bioenergetics
Organism: an organism or community that the file does not name
3 reactions and 1 gene.
The model file names no subsystems; reactions are grouped by the subsystem or pathway that their identifiers have in BiGG, VMH, KEGG or MetaCyc, so a group may be only a fragment of its pathway.

1. FMN reductase  NADPH dependent
   FMN + H+ + Nicotinamide adenine dinucleotide phosphate - reduced → Nicotinamide adenine dinucleotide phosphate + Flavin mononucleotide reduced  (cytosol)

2. NADH dehydrogenase  Menaquinone 7  no proton
   H+ + Nicotinamide adenine dinucleotide - reduced + Menaquinone 7 → Nicotinamide adenine dinucleotide + Menaquinol 7  (cytosol)
   Genes: WP_005248159.1

3. Nitrate reductase
   2 H+ [cytosol] + Nitrate [cytosol] + Menaquinol 7 [cytosol] → H2O [cytosol] + Nitrite [cytosol] + 2 H+ [extracellular space] + Menaquinone 7 [cytosol]